EMBL GEMs Muricauda lutaonensis CC HSB 11: Glutamate metabolism
Organism: Muricauda lutaonensis CC HSB 11
7 reactions and 9 genes.
The model file names no subsystems; reactions are grouped by the subsystem or pathway that their identifiers have in BiGG, VMH, KEGG or MetaCyc, so a group may be only a fragment of its pathway.

- L-Glutamine + H2O -> L-Glutamate + Ammonium in the periplasm. Glutaminase (EC 6.3.5.5), encoded by WP_045802138.1.
- ATP + L-Glutamate + Ammonium -> ADP + L-Glutamine + H+ + Phosphate in the cytosol. Glutamine synthetase (EC 6.3.1.2), encoded by WP_045800998.1 or WP_045800999.1.
- L-Glutamine + H2O -> L-Glutamate + Ammonium in the cytosol. Glutaminase (EC 6.3.5.5), encoded by WP_045802065.1 or WP_045803009.1.
- L-Glutamate + H+ -> 4-Aminobutanoate + CO2 in the cytosol. Glutamate Decarboxylase (EC 4.1.1.15), encoded by WP_045801913.1.
- L-Glutamate + H2O + NAD+ -> 2-Oxoglutarate + H+ + NADH + Ammonium in the cytosol. Glutamate dehydrogenase  NAD (EC 1.4.1.4), encoded by WP_045801549.1.
- L-Glutamate + H2O + NADP+ <-> 2-Oxoglutarate + H+ + NADPH + Ammonium in the cytosol. Glutamate dehydrogenase (NADP) (EC 1.4.1.4), encoded by WP_045801549.1.
- 2-Oxoglutarate + L-Glutamine + H+ + NADPH -> 2 L-Glutamate + NADP+ in the cytosol. Glutamate synthase (NADPH) (EC 1.4.1.13), encoded by WP_045801263.1 and WP_045801264.1.